GCF_042849295.1 (pascalaldo/bigg_models_data): Citric Acid Cycle
Organism: an organism or community that the file does not name
7 reactions and 5 genes.
The model file names no subsystems; reactions are grouped by the subsystem or pathway that their identifiers have in BiGG, VMH, KEGG or MetaCyc, so a group may be only a fragment of its pathway.

reaction | equation | compartment | EC | gene rule | PMID
FUM: Fumarase | Fumarate + H2O ⇌ L-Malate | cytosol | 4.2.1.2 | CLOINNGCF_042849295_08105 | -
MDH: Malate dehydrogenase | L-Malate + NAD+ ⇌ H+ + NADH + Oxaloacetate | cytosol | 1.1.1.299, 1.1.1.37 | CLOINNGCF_042849295_23120 | -
CS: Citrate synthase | Acetyl-CoA + H2O + Oxaloacetate → Citrate + CoA + H+ | cytosol | 2.3.3.1, 2.3.3.16, 2.3.3.3 | CLOINNGCF_042849295_20825 | -
ACONT: Aconitate hydratase | Citrate ⇌ Isocitrate | cytosol | 4.2.1.3 | CLOINNGCF_042849295_20820 | -
ACONTb: Aconitase (half-reaction B, Isocitrate hydro-lyase) | Cis-Aconitate + H2O ⇌ Isocitrate | cytosol | 4.2.1.3 | CLOINNGCF_042849295_20820 | -
ICDHyr: Isocitrate dehydrogenase (NADP) | Isocitrate + NADP+ ⇌ 2-Oxoglutarate + CO2 + NADPH | cytosol | 1.1.1.42 | CLOINNGCF_042849295_20830 | -
ACONTa: Aconitase (half-reaction A, Citrate hydro-lyase) | Citrate ⇌ Cis-Aconitate + H2O | cytosol | 4.2.1.3 | CLOINNGCF_042849295_20820 | -